fatty acid beta-oxidation I in an organism or community that the file does not name
Subsystem of 1_base (AuReMe/MeneVal), a genome-scale metabolic model of an organism or community that the file does not name. It holds 7 reactions and 14 genes.

1. 2,3,4-saturated fatty acyl-CoA synthetase
   a 2,3,4-saturated fatty acid + CoA + ATP -> a 2,3,4-saturated fatty acyl CoA + diphosphate + AMP  (cytosol)
   Genes: (c2209) or (c3109)

2. Putative acyl-coa dehydrogenase
   a 2,3,4-saturated fatty acyl CoA + an oxidized electron-transfer flavoprotein + H+ -> a (2E)-2-enoyl-CoA + a reduced electron-transfer flavoprotein  (cytosol)
   Genes: (c5275) or (c2090) or (c0371) or (c2464)

3. Acetylene-allene isomerase
   a (3Z)-alk-3-enoyl-CoA <-> a (2E)-2-enoyl-CoA  (cytosol)
   Genes: (c2886) or (c4793)

4. Putative crotonase
   a (2E)-2-enoyl-CoA + H2O -> a 2,3,4-saturated (3S)-3-hydroxyacyl-CoA  (cytosol)
   Genes: (c2886) or (c4793) or (c5301) or (c5023)

5. (S)-3-hydroxyacyl-CoA:NAD+ oxidoreductase
   a 2,3,4-saturated (3S)-3-hydroxyacyl-CoA + NAD+ -> NADH + a 2,3,4-saturated 3-oxoacyl-CoA + H+  (cytosol)
   Genes: (c2886) or (c4793) or (c2467)

6. Probable 3-ketoacyl-CoA thiolase
   CoA + a 2,3,4-saturated 3-oxoacyl-CoA -> a 2,3,4-saturated fatty acyl CoA + acetyl-CoA  (cytosol)
   Genes: (c4792) or (c2887) or (c2767)

7. 3-hydroxybutyryl-CoA epimerase
   a 2,3,4-saturated (3R)-3-hydroxyacyl-CoA <-> a 2,3,4-saturated (3S)-3-hydroxyacyl-CoA  (cytosol)
   Genes: (c2886) or (c4793)